# Metabolic pathways - Salmonella enterica subsp. enterica serovar Typhi Ty2 (part 1 of 9)
KEGG pathway stt01100
Organism: Salmonella enterica subsp. enterica serovar Typhi Ty2 (Prokaryotes > Bacteria > Enterobacteria > Salmonella)
Derived from the reference map by orthology, which does not show that the pathway is active here.
Class: Pathway map

Fatty acid biosynthesis, elongation (module M00083, complete in this genome):
(1) Acetyl-[acyl-carrier protein] + Malonyl-[acyl-carrier protein] <=> Acetoacetyl-[acp]. Acetyl-[acyl-carrier protein] + Malonyl-[acyl-carrier protein] <=> Acetoacetyl-[acp] + CO2 + Acyl-carrier protein (R04355, EC 2.3.1.179, 2.3.1.41). Catalysed by 3-oxoacyl-[acyl-carrier-protein] synthase I: fabB (t0486); 3-oxoacyl-[acyl-carrier-protein] synthase II: fabF (t1723).
(2) Acetoacetyl-[acp] <=> (3R)-3-Hydroxybutanoyl-[acyl-carrier protein]. (3R)-3-Hydroxybutanoyl-[acyl-carrier protein] + NADP+ <=> Acetoacetyl-[acp] + NADPH + H+ (R04533, EC 1.1.1.100). Catalysed by 3-oxoacyl-[acyl-carrier protein] reductase: fabG (t1725).
(3) (3R)-3-Hydroxybutanoyl-[acyl-carrier protein] <=> But-2-enoyl-[acyl-carrier protein]. (3R)-3-Hydroxybutanoyl-[acyl-carrier protein] <=> But-2-enoyl-[acyl-carrier protein] + H2O (R04428, EC 4.2.1.59). Catalysed by 3-hydroxyacyl-[acyl-carrier protein] dehydratase / trans-2-decenoyl-[acyl-carrier protein] isomerase: fabA (t1853); 3-hydroxyacyl-[acyl-carrier-protein] dehydratase: fabZ (t0228).
(4) But-2-enoyl-[acyl-carrier protein] <=> Butyryl-[acp]. Butyryl-[acp] + NAD+ <=> But-2-enoyl-[acyl-carrier protein] + NADH + H+ (R04429, EC 1.3.1.9). Catalysed by enoyl-[acyl-carrier protein] reductase I: fabI (t1613). Alternatively: Butyryl-[acp] + NADP+ <=> But-2-enoyl-[acyl-carrier protein] + NADPH + H+ (R04430, EC 1.3.1.10). Catalysed by enoyl-[acyl-carrier protein] reductase I: fabI.
(5) Butyryl-[acp] + Malonyl-[acyl-carrier protein] <=> 3-Oxohexanoyl-[acp]. Butyryl-[acp] + Malonyl-[acyl-carrier protein] <=> 3-Oxohexanoyl-[acp] + CO2 + Acyl-carrier protein (R04952, EC 2.3.1.179, 2.3.1.41). Catalysed by 3-oxoacyl-[acyl-carrier-protein] synthase I: fabB; 3-oxoacyl-[acyl-carrier-protein] synthase II: fabF.
(6) 3-Oxohexanoyl-[acp] <=> (3R)-3-Hydroxyhexanoyl-[acyl-carrier protein]. (3R)-3-Hydroxyhexanoyl-[acyl-carrier protein] + NADP+ <=> 3-Oxohexanoyl-[acp] + NADPH + H+ (R04953, EC 1.1.1.100). Catalysed by 3-oxoacyl-[acyl-carrier protein] reductase: fabG.
(7) (3R)-3-Hydroxyhexanoyl-[acyl-carrier protein] <=> trans-Hex-2-enoyl-[acp]. (3R)-3-Hydroxyhexanoyl-[acyl-carrier protein] <=> trans-Hex-2-enoyl-[acp] + H2O (R04954, EC 4.2.1.59). Catalysed by 3-hydroxyacyl-[acyl-carrier protein] dehydratase / trans-2-decenoyl-[acyl-carrier protein] isomerase: fabA; 3-hydroxyacyl-[acyl-carrier-protein] dehydratase: fabZ.
(8) trans-Hex-2-enoyl-[acp] <=> Hexanoyl-[acp]. Hexanoyl-[acp] + NAD+ <=> trans-Hex-2-enoyl-[acp] + NADH + H+ (R04955, EC 1.3.1.9). Catalysed by enoyl-[acyl-carrier protein] reductase I: fabI. Alternatively: Hexanoyl-[acp] + NADP+ <=> trans-Hex-2-enoyl-[acp] + NADPH + H+ (R04956, EC 1.3.1.10). Catalysed by enoyl-[acyl-carrier protein] reductase I: fabI.
(9) Hexanoyl-[acp] + Malonyl-[acyl-carrier protein] <=> 3-Oxooctanoyl-[acp]. Hexanoyl-[acp] + Malonyl-[acyl-carrier protein] <=> 3-Oxooctanoyl-[acp] + CO2 + Acyl-carrier protein (R04957, EC 2.3.1.179, 2.3.1.41). Catalysed by 3-oxoacyl-[acyl-carrier-protein] synthase I: fabB; 3-oxoacyl-[acyl-carrier-protein] synthase II: fabF.
(10) 3-Oxooctanoyl-[acp] <=> (3R)-3-Hydroxyoctanoyl-[acyl-carrier protein]. (3R)-3-Hydroxyoctanoyl-[acyl-carrier protein] + NADP+ <=> 3-Oxooctanoyl-[acp] + NADPH + H+ (R04536, EC 1.1.1.100). Catalysed by 3-oxoacyl-[acyl-carrier protein] reductase: fabG.
(11) (3R)-3-Hydroxyoctanoyl-[acyl-carrier protein] <=> trans-Oct-2-enoyl-[acp]. (3R)-3-Hydroxyoctanoyl-[acyl-carrier protein] <=> trans-Oct-2-enoyl-[acp] + H2O (R04537, EC 4.2.1.59). Catalysed by 3-hydroxyacyl-[acyl-carrier protein] dehydratase / trans-2-decenoyl-[acyl-carrier protein] isomerase: fabA; 3-hydroxyacyl-[acyl-carrier-protein] dehydratase: fabZ.
(12) trans-Oct-2-enoyl-[acp] <=> Octanoyl-[acp]. Octanoyl-[acp] + NAD+ <=> trans-Oct-2-enoyl-[acp] + NADH + H+ (R04958, EC 1.3.1.9). Catalysed by enoyl-[acyl-carrier protein] reductase I: fabI. Alternatively: Octanoyl-[acp] + NADP+ <=> trans-Oct-2-enoyl-[acp] + NADPH + H+ (R04959, EC 1.3.1.10). Catalysed by enoyl-[acyl-carrier protein] reductase I: fabI.
(13) Octanoyl-[acp] + Malonyl-[acyl-carrier protein] <=> 3-Oxodecanoyl-[acp]. Octanoyl-[acp] + Malonyl-[acyl-carrier protein] <=> 3-Oxodecanoyl-[acp] + CO2 + Acyl-carrier protein (R04960, EC 2.3.1.179, 2.3.1.41). Catalysed by 3-oxoacyl-[acyl-carrier-protein] synthase I: fabB; 3-oxoacyl-[acyl-carrier-protein] synthase II: fabF.
(14) 3-Oxodecanoyl-[acp] <=> (3R)-3-Hydroxydecanoyl-[acyl-carrier protein]. (3R)-3-Hydroxydecanoyl-[acyl-carrier protein] + NADP+ <=> 3-Oxodecanoyl-[acp] + NADPH (R04534, EC 1.1.1.100). Catalysed by 3-oxoacyl-[acyl-carrier protein] reductase: fabG.
(15) (3R)-3-Hydroxydecanoyl-[acyl-carrier protein] <=> trans-Dec-2-enoyl-[acp]. (3R)-3-Hydroxydecanoyl-[acyl-carrier protein] <=> trans-Dec-2-enoyl-[acp] + H2O (R04535, EC 4.2.1.59). Catalysed by 3-hydroxyacyl-[acyl-carrier protein] dehydratase / trans-2-decenoyl-[acyl-carrier protein] isomerase: fabA; 3-hydroxyacyl-[acyl-carrier-protein] dehydratase: fabZ.
(16) trans-Dec-2-enoyl-[acp] <=> Decanoyl-[acp]. Decanoyl-[acp] + NAD+ <=> trans-Dec-2-enoyl-[acp] + NADH + H+ (R04961, EC 1.3.1.9). Catalysed by enoyl-[acyl-carrier protein] reductase I: fabI. Alternatively: Decanoyl-[acp] + NADP+ <=> trans-Dec-2-enoyl-[acp] + NADPH + H+ (R04962, EC 1.3.1.10). Catalysed by enoyl-[acyl-carrier protein] reductase I: fabI.
(17) Decanoyl-[acp] + Malonyl-[acyl-carrier protein] <=> 3-Oxododecanoyl-[acp]. Decanoyl-[acp] + Malonyl-[acyl-carrier protein] <=> 3-Oxododecanoyl-[acp] + CO2 + Acyl-carrier protein (R04963, EC 2.3.1.179, 2.3.1.41). Catalysed by 3-oxoacyl-[acyl-carrier-protein] synthase I: fabB; 3-oxoacyl-[acyl-carrier-protein] synthase II: fabF.
(18) 3-Oxododecanoyl-[acp] <=> (3R)-3-Hydroxydodecanoyl-[acyl-carrier protein]. (3R)-3-Hydroxydodecanoyl-[acyl-carrier protein] + NADP+ <=> 3-Oxododecanoyl-[acp] + NADPH + H+ (R04964, EC 1.1.1.100). Catalysed by 3-oxoacyl-[acyl-carrier protein] reductase: fabG.
(19) (3R)-3-Hydroxydodecanoyl-[acyl-carrier protein] <=> trans-Dodec-2-enoyl-[acp]. (3R)-3-Hydroxydodecanoyl-[acyl-carrier protein] <=> trans-Dodec-2-enoyl-[acp] + H2O (R04965, EC 4.2.1.59). Catalysed by 3-hydroxyacyl-[acyl-carrier protein] dehydratase / trans-2-decenoyl-[acyl-carrier protein] isomerase: fabA; 3-hydroxyacyl-[acyl-carrier-protein] dehydratase: fabZ.
(20) trans-Dodec-2-enoyl-[acp] <=> Dodecanoyl-[acyl-carrier protein]. Dodecanoyl-[acyl-carrier protein] + NAD+ <=> trans-Dodec-2-enoyl-[acp] + NADH + H+ (R04724, EC 1.3.1.9). Catalysed by enoyl-[acyl-carrier protein] reductase I: fabI. Alternatively: Dodecanoyl-[acyl-carrier protein] + NADP+ <=> trans-Dodec-2-enoyl-[acp] + NADPH + H+ (R04725, EC 1.3.1.10). Catalysed by enoyl-[acyl-carrier protein] reductase I: fabI.
(21) Dodecanoyl-[acyl-carrier protein] + Malonyl-[acyl-carrier protein] <=> 3-Oxotetradecanoyl-[acp]. Dodecanoyl-[acyl-carrier protein] + Malonyl-[acyl-carrier protein] <=> 3-Oxotetradecanoyl-[acp] + CO2 + Acyl-carrier protein (R04726, EC 2.3.1.179, 2.3.1.41). Catalysed by 3-oxoacyl-[acyl-carrier-protein] synthase I: fabB; 3-oxoacyl-[acyl-carrier-protein] synthase II: fabF.
(22) 3-Oxotetradecanoyl-[acp] <=> (3R)-3-Hydroxytetradecanoyl-[acyl-carrier protein]. (3R)-3-Hydroxytetradecanoyl-[acyl-carrier protein] + NADP+ <=> 3-Oxotetradecanoyl-[acp] + NADPH + H+ (R04566, EC 1.1.1.100). Catalysed by 3-oxoacyl-[acyl-carrier protein] reductase: fabG.
(23) (3R)-3-Hydroxytetradecanoyl-[acyl-carrier protein] <=> trans-Tetradec-2-enoyl-[acp]. (3R)-3-Hydroxytetradecanoyl-[acyl-carrier protein] <=> trans-Tetradec-2-enoyl-[acp] + H2O (R04568, EC 4.2.1.59). Catalysed by 3-hydroxyacyl-[acyl-carrier protein] dehydratase / trans-2-decenoyl-[acyl-carrier protein] isomerase: fabA; 3-hydroxyacyl-[acyl-carrier-protein] dehydratase: fabZ.
(24) trans-Tetradec-2-enoyl-[acp] <=> Tetradecanoyl-[acp]. Tetradecanoyl-[acp] + NAD+ <=> trans-Tetradec-2-enoyl-[acp] + NADH + H+ (R04966, EC 1.3.1.9). Catalysed by enoyl-[acyl-carrier protein] reductase I: fabI. Alternatively: Tetradecanoyl-[acp] + NADP+ <=> trans-Tetradec-2-enoyl-[acp] + NADPH + H+ (R04967, EC 1.3.1.10). Catalysed by enoyl-[acyl-carrier protein] reductase I: fabI.
(25) Tetradecanoyl-[acp] + Malonyl-[acyl-carrier protein] <=> 3-Oxohexadecanoyl-[acp]. Tetradecanoyl-[acp] + Malonyl-[acyl-carrier protein] <=> 3-Oxohexadecanoyl-[acp] + CO2 + Acyl-carrier protein (R04968, EC 2.3.1.179, 2.3.1.41). Catalysed by 3-oxoacyl-[acyl-carrier-protein] synthase I: fabB; 3-oxoacyl-[acyl-carrier-protein] synthase II: fabF.
(26) 3-Oxohexadecanoyl-[acp] <=> (3R)-3-Hydroxypalmitoyl-[acyl-carrier protein]. (3R)-3-Hydroxypalmitoyl-[acyl-carrier protein] + NADP+ <=> 3-Oxohexadecanoyl-[acp] + NADPH + H+ (R04543, EC 1.1.1.100). Catalysed by 3-oxoacyl-[acyl-carrier protein] reductase: fabG.
(27) (3R)-3-Hydroxypalmitoyl-[acyl-carrier protein] <=> trans-Hexadec-2-enoyl-[acp]. (3R)-3-Hydroxypalmitoyl-[acyl-carrier protein] <=> trans-Hexadec-2-enoyl-[acp] + H2O (R04544, EC 4.2.1.59). Catalysed by 3-hydroxyacyl-[acyl-carrier protein] dehydratase / trans-2-decenoyl-[acyl-carrier protein] isomerase: fabA; 3-hydroxyacyl-[acyl-carrier-protein] dehydratase: fabZ.
(28) trans-Hexadec-2-enoyl-[acp] <=> Hexadecanoyl-[acp]. Hexadecanoyl-[acp] + NAD+ <=> trans-Hexadec-2-enoyl-[acp] + NADH + H+ (R04969, EC 1.3.1.9). Catalysed by enoyl-[acyl-carrier protein] reductase I: fabI. Alternatively: Hexadecanoyl-[acp] + NADP+ <=> trans-Hexadec-2-enoyl-[acp] + NADPH + H+ (R04970, EC 1.3.1.10). Catalysed by enoyl-[acyl-carrier protein] reductase I: fabI.

beta-Oxidation (module M00087, complete in this genome):
(1) Palmitoyl-CoA <=> trans-Hexadec-2-enoyl-CoA. Palmitoyl-CoA + FAD <=> trans-Hexadec-2-enoyl-CoA + FADH2 (R01279, EC 1.3.99.-). Catalysed by acyl-CoA dehydrogenase: t2541.
(2) trans-Hexadec-2-enoyl-CoA <=> (S)-3-Hydroxyhexadecanoyl-CoA. (S)-3-Hydroxyhexadecanoyl-CoA <=> trans-Hexadec-2-enoyl-CoA + H2O (R04738, EC 4.2.1.17). Catalysed by 3-hydroxyacyl-CoA dehydrogenase / enoyl-CoA hydratase / 3-hydroxybutyryl-CoA epimerase: t0476; 3-hydroxyacyl-CoA dehydrogenase / enoyl-CoA hydratase / 3-hydroxybutyryl-CoA epimerase / enoyl-CoA isomerase: fadB (t3315).
(3) (S)-3-Hydroxyhexadecanoyl-CoA <=> 3-Oxopalmitoyl-CoA. (S)-3-Hydroxyhexadecanoyl-CoA + NAD+ <=> 3-Oxopalmitoyl-CoA + NADH + H+ (R04737, EC 1.1.1.35). Catalysed by 3-hydroxyacyl-CoA dehydrogenase / enoyl-CoA hydratase / 3-hydroxybutyryl-CoA epimerase: t0476; 3-hydroxyacyl-CoA dehydrogenase / enoyl-CoA hydratase / 3-hydroxybutyryl-CoA epimerase / enoyl-CoA isomerase: fadB.
(4) 3-Oxopalmitoyl-CoA <=> Tetradecanoyl-CoA + Acetyl-CoA. Tetradecanoyl-CoA + Acetyl-CoA <=> CoA + 3-Oxopalmitoyl-CoA (R03991, EC 2.3.1.16). Catalysed by acetyl-CoA acyltransferase: t0475, fadA (t3316).
(5) Tetradecanoyl-CoA <=> trans-Tetradec-2-enoyl-CoA. Tetradecanoyl-CoA + FAD <=> trans-Tetradec-2-enoyl-CoA + FADH2 (R03990, EC 1.3.99.-). Catalysed by acyl-CoA dehydrogenase: t2541.
(6) trans-Tetradec-2-enoyl-CoA <=> (S)-3-Hydroxytetradecanoyl-CoA. (S)-3-Hydroxytetradecanoyl-CoA <=> trans-Tetradec-2-enoyl-CoA + H2O (R04740, EC 4.2.1.17). Catalysed by 3-hydroxyacyl-CoA dehydrogenase / enoyl-CoA hydratase / 3-hydroxybutyryl-CoA epimerase: t0476; 3-hydroxyacyl-CoA dehydrogenase / enoyl-CoA hydratase / 3-hydroxybutyryl-CoA epimerase / enoyl-CoA isomerase: fadB.
(7) (S)-3-Hydroxytetradecanoyl-CoA <=> 3-Oxotetradecanoyl-CoA. (S)-3-Hydroxytetradecanoyl-CoA + NAD+ <=> 3-Oxotetradecanoyl-CoA + NADH (R04739, EC 1.1.1.35). Catalysed by 3-hydroxyacyl-CoA dehydrogenase / enoyl-CoA hydratase / 3-hydroxybutyryl-CoA epimerase: t0476; 3-hydroxyacyl-CoA dehydrogenase / enoyl-CoA hydratase / 3-hydroxybutyryl-CoA epimerase / enoyl-CoA isomerase: fadB.
(8) 3-Oxotetradecanoyl-CoA <=> Lauroyl-CoA + Acetyl-CoA. Lauroyl-CoA + Acetyl-CoA <=> CoA + 3-Oxotetradecanoyl-CoA (R03858, EC 2.3.1.16). Catalysed by acetyl-CoA acyltransferase: t0475, fadA.
(9) Lauroyl-CoA <=> 2-trans-Dodecenoyl-CoA. Lauroyl-CoA + FAD <=> 2-trans-Dodecenoyl-CoA + FADH2 (R03857, EC 1.3.99.-). Catalysed by acyl-CoA dehydrogenase: t2541.
(10) 2-trans-Dodecenoyl-CoA <=> (S)-3-Hydroxydodecanoyl-CoA. (S)-3-Hydroxydodecanoyl-CoA <=> 2-trans-Dodecenoyl-CoA + H2O (R04170, EC 4.2.1.17). Catalysed by 3-hydroxyacyl-CoA dehydrogenase / enoyl-CoA hydratase / 3-hydroxybutyryl-CoA epimerase: t0476; 3-hydroxyacyl-CoA dehydrogenase / enoyl-CoA hydratase / 3-hydroxybutyryl-CoA epimerase / enoyl-CoA isomerase: fadB.
(11) (S)-3-Hydroxydodecanoyl-CoA <=> 3-Oxododecanoyl-CoA. (S)-3-Hydroxydodecanoyl-CoA + NAD+ <=> 3-Oxododecanoyl-CoA + NADH + H+ (R04741, EC 1.1.1.35). Catalysed by 3-hydroxyacyl-CoA dehydrogenase / enoyl-CoA hydratase / 3-hydroxybutyryl-CoA epimerase: t0476; 3-hydroxyacyl-CoA dehydrogenase / enoyl-CoA hydratase / 3-hydroxybutyryl-CoA epimerase / enoyl-CoA isomerase: fadB.
(12) 3-Oxododecanoyl-CoA <=> Decanoyl-CoA + Acetyl-CoA. Decanoyl-CoA + Acetyl-CoA <=> CoA + 3-Oxododecanoyl-CoA (R04742, EC 2.3.1.16). Catalysed by acetyl-CoA acyltransferase: t0475, fadA.
(13) Decanoyl-CoA <=> trans-Dec-2-enoyl-CoA. Decanoyl-CoA + FAD <=> trans-Dec-2-enoyl-CoA + FADH2 (R04754, EC 1.3.99.-). Catalysed by acyl-CoA dehydrogenase: t2541.
(14) trans-Dec-2-enoyl-CoA <=> (S)-Hydroxydecanoyl-CoA. (S)-Hydroxydecanoyl-CoA <=> trans-Dec-2-enoyl-CoA + H2O (R04744, EC 4.2.1.17). Catalysed by 3-hydroxyacyl-CoA dehydrogenase / enoyl-CoA hydratase / 3-hydroxybutyryl-CoA epimerase: t0476; 3-hydroxyacyl-CoA dehydrogenase / enoyl-CoA hydratase / 3-hydroxybutyryl-CoA epimerase / enoyl-CoA isomerase: fadB.
(15) (S)-Hydroxydecanoyl-CoA <=> 3-Oxodecanoyl-CoA. Reaction R04743. No gene is listed for this step.
(16) 3-Oxodecanoyl-CoA <=> Octanoyl-CoA + Acetyl-CoA. Octanoyl-CoA + Acetyl-CoA <=> CoA + 3-Oxodecanoyl-CoA (R03778, EC 2.3.1.16). Catalysed by acetyl-CoA acyltransferase: t0475, fadA.
(17) Octanoyl-CoA <=> trans-Oct-2-enoyl-CoA. Octanoyl-CoA + FAD <=> trans-Oct-2-enoyl-CoA + FADH2 (R03777, EC 1.3.99.-). Catalysed by acyl-CoA dehydrogenase: t2541.
(18) trans-Oct-2-enoyl-CoA <=> (S)-3-Hydroxyoctanoyl-CoA. (S)-3-Hydroxyoctanoyl-CoA <=> trans-Oct-2-enoyl-CoA + H2O (R04746, EC 4.2.1.17). Catalysed by 3-hydroxyacyl-CoA dehydrogenase / enoyl-CoA hydratase / 3-hydroxybutyryl-CoA epimerase: t0476; 3-hydroxyacyl-CoA dehydrogenase / enoyl-CoA hydratase / 3-hydroxybutyryl-CoA epimerase / enoyl-CoA isomerase: fadB.
(19) (S)-3-Hydroxyoctanoyl-CoA <=> 3-Oxooctanoyl-CoA. (S)-3-Hydroxyoctanoyl-CoA + NAD+ <=> 3-Oxooctanoyl-CoA + NADH + H+ (R04745, EC 1.1.1.35). Catalysed by 3-hydroxyacyl-CoA dehydrogenase / enoyl-CoA hydratase / 3-hydroxybutyryl-CoA epimerase: t0476; 3-hydroxyacyl-CoA dehydrogenase / enoyl-CoA hydratase / 3-hydroxybutyryl-CoA epimerase / enoyl-CoA isomerase: fadB.
(20) 3-Oxooctanoyl-CoA <=> Hexanoyl-CoA + Acetyl-CoA. Hexanoyl-CoA + Acetyl-CoA <=> CoA + 3-Oxooctanoyl-CoA (R04747, EC 2.3.1.16). Catalysed by acetyl-CoA acyltransferase: t0475, fadA.
(21) Hexanoyl-CoA <=> trans-Hex-2-enoyl-CoA. Hexanoyl-CoA + FAD <=> trans-Hex-2-enoyl-CoA + FADH2 (R04751, EC 1.3.99.-). Catalysed by acyl-CoA dehydrogenase: t2541.
(22) trans-Hex-2-enoyl-CoA <=> (S)-Hydroxyhexanoyl-CoA. (S)-Hydroxyhexanoyl-CoA <=> trans-Hex-2-enoyl-CoA + H2O (R04749, EC 4.2.1.17). Catalysed by 3-hydroxyacyl-CoA dehydrogenase / enoyl-CoA hydratase / 3-hydroxybutyryl-CoA epimerase: t0476; 3-hydroxyacyl-CoA dehydrogenase / enoyl-CoA hydratase / 3-hydroxybutyryl-CoA epimerase / enoyl-CoA isomerase: fadB.
(23) (S)-Hydroxyhexanoyl-CoA <=> 3-Oxohexanoyl-CoA. (S)-Hydroxyhexanoyl-CoA + NAD+ <=> 3-Oxohexanoyl-CoA + NADH + H+ (R04748, EC 1.1.1.35). Catalysed by 3-hydroxyacyl-CoA dehydrogenase / enoyl-CoA hydratase / 3-hydroxybutyryl-CoA epimerase: t0476; 3-hydroxyacyl-CoA dehydrogenase / enoyl-CoA hydratase / 3-hydroxybutyryl-CoA epimerase / enoyl-CoA isomerase: fadB.
(24) 3-Oxohexanoyl-CoA <=> Butanoyl-CoA + Acetyl-CoA. Acetyl-CoA + Butanoyl-CoA <=> CoA + 3-Oxohexanoyl-CoA (R01177, EC 2.3.1.16, 2.3.1.9). Catalysed by acetyl-CoA C-acetyltransferase: yqeF (t2929); acetyl-CoA acyltransferase: t0475, fadA.
(25) Butanoyl-CoA <=> Crotonoyl-CoA. Butanoyl-CoA + FAD <=> FADH2 + Crotonoyl-CoA (R01175, EC 1.3.99.-). Catalysed by acyl-CoA dehydrogenase: t2541.
(26) Crotonoyl-CoA <=> (S)-3-Hydroxybutanoyl-CoA. (S)-3-Hydroxybutanoyl-CoA <=> Crotonoyl-CoA + H2O (R03026, EC 4.2.1.17). Catalysed by 3-hydroxyacyl-CoA dehydrogenase / enoyl-CoA hydratase / 3-hydroxybutyryl-CoA epimerase: t0476; 3-hydroxyacyl-CoA dehydrogenase / enoyl-CoA hydratase / 3-hydroxybutyryl-CoA epimerase / enoyl-CoA isomerase: fadB.
(27) (S)-3-Hydroxybutanoyl-CoA <=> Acetoacetyl-CoA. (S)-3-Hydroxybutanoyl-CoA + NAD+ <=> Acetoacetyl-CoA + NADH + H+ (R01975, EC 1.1.1.35). Catalysed by 3-hydroxyacyl-CoA dehydrogenase / enoyl-CoA hydratase / 3-hydroxybutyryl-CoA epimerase: t0476; 3-hydroxyacyl-CoA dehydrogenase / enoyl-CoA hydratase / 3-hydroxybutyryl-CoA epimerase / enoyl-CoA isomerase: fadB.
(28) Acetoacetyl-CoA <=> Acetyl-CoA. 2 Acetyl-CoA <=> CoA + Acetoacetyl-CoA (R00238, EC 2.3.1.16, 2.3.1.9). Catalysed by acetyl-CoA C-acetyltransferase: yqeF; acetyl-CoA acyltransferase: t0475, fadA.

Tetrahydrofolate biosynthesis, GTP => THF (module M00126, complete in this genome):
(1) GTP <=> Formamidopyrimidine nucleoside triphosphate. GTP + H2O <=> Formamidopyrimidine nucleoside triphosphate (R00428, EC 3.5.4.16). Catalysed by GTP cyclohydrolase IA: folE (t0662).
(2) Formamidopyrimidine nucleoside triphosphate <=> 2,5-Diaminopyrimidine nucleoside triphosphate. Formamidopyrimidine nucleoside triphosphate + H2O <=> 2,5-Diaminopyrimidine nucleoside triphosphate + Formate (R05046, EC 3.5.4.16). Catalysed by GTP cyclohydrolase IA: folE.
(3) 2,5-Diaminopyrimidine nucleoside triphosphate <=> 2,5-Diamino-6-(5'-triphosphoryl-3',4'-trihydroxy-2'-oxopentyl)-amino-4-oxopyrimidine (R05048, EC 3.5.4.16). Catalysed by GTP cyclohydrolase IA: folE.
(4) 2,5-Diamino-6-(5'-triphosphoryl-3',4'-trihydroxy-2'-oxopentyl)-amino-4-oxopyrimidine <=> 7,8-Dihydroneopterin 3'-triphosphate. 7,8-Dihydroneopterin 3'-triphosphate + H2O <=> 2,5-Diamino-6-(5'-triphosphoryl-3',4'-trihydroxy-2'-oxopentyl)-amino-4-oxopyrimidine (R04639, EC 3.5.4.16). Catalysed by GTP cyclohydrolase IA: folE.
(5) 7,8-Dihydroneopterin 3'-triphosphate <=> Dihydroneopterin phosphate. 7,8-Dihydroneopterin 3'-triphosphate + H2O <=> Dihydroneopterin phosphate + Diphosphate (R04638, EC 3.6.1.67). Catalysed by dihydroneopterin triphosphate diphosphatase: ntpA (t0977).
(6) Dihydroneopterin phosphate <=> 7,8-Dihydroneopterin. Reaction R04621. No gene is listed for this step.
(7) 7,8-Dihydroneopterin <=> 6-(Hydroxymethyl)-7,8-dihydropterin. 7,8-Dihydroneopterin <=> Glycolaldehyde + 6-(Hydroxymethyl)-7,8-dihydropterin (R03504, EC 4.1.2.25). Catalysed by 7,8-dihydroneopterin aldolase/epimerase/oxygenase: folB (t3126).
(8) 6-(Hydroxymethyl)-7,8-dihydropterin <=> 6-Hydroxymethyl-7,8-dihydropterin diphosphate. ATP + 6-(Hydroxymethyl)-7,8-dihydropterin <=> AMP + 6-Hydroxymethyl-7,8-dihydropterin diphosphate (R03503, EC 2.7.6.3). Catalysed by 2-amino-4-hydroxy-6-hydroxymethyldihydropteridine diphosphokinase: folK (t0191).
(9) From the product of step 7: 6-(Hydroxymethyl)-7,8-dihydropterin <=> Dihydropteroate. 6-(Hydroxymethyl)-7,8-dihydropterin + 4-Aminobenzoate <=> Dihydropteroate + H2O (R03066, EC 2.5.1.15). Catalysed by dihydropteroate synthase: folP (t3212).
(10) From the product of step 8: 6-Hydroxymethyl-7,8-dihydropterin diphosphate <=> Dihydropteroate. 6-Hydroxymethyl-7,8-dihydropterin diphosphate + 4-Aminobenzoate <=> Diphosphate + Dihydropteroate (R03067, EC 2.5.1.15). Catalysed by dihydropteroate synthase: folP.
(11) Dihydropteroate <=> Dihydrofolate. ATP + Dihydropteroate + L-Glutamate <=> ADP + Orthophosphate + Dihydrofolate (R02237, EC 6.3.2.12, 6.3.2.17). Catalysed by dihydrofolate synthase / folylpolyglutamate synthase: folC (t0499).
(12) Dihydrofolate <=> Tetrahydrofolate. Tetrahydrofolate + NAD+ <=> Dihydrofolate + NADH + H+ (R00936, EC 1.5.1.3). Catalysed by dihydrofolate reductase: folA (t0090). Alternatively: Tetrahydrofolate + NADP+ <=> Dihydrofolate + NADPH + H+ (R00939, EC 1.5.1.3). Catalysed by dihydrofolate reductase: folA.

De novo purine biosynthesis, PRPP + glutamine => IMP (module M00048, complete in this genome):
(1) 5-Phospho-alpha-D-ribose 1-diphosphate + L-Glutamine <=> 5-Phosphoribosylamine. 5-Phosphoribosylamine + Diphosphate + L-Glutamate <=> L-Glutamine + 5-Phospho-alpha-D-ribose 1-diphosphate + H2O (R01072, EC 2.4.2.14). Catalysed by amidophosphoribosyltransferase: purF (t0502).
(2) 5-Phosphoribosylamine <=> 5'-Phosphoribosylglycinamide. ATP + 5-Phosphoribosylamine + Glycine <=> ADP + Orthophosphate + 5'-Phosphoribosylglycinamide (R04144, EC 6.3.4.13). Catalysed by phosphoribosylamine---glycine ligase: purD (t3456).
(3) 5'-Phosphoribosylglycinamide <=> 5'-Phosphoribosyl-N-formylglycinamide. 10-Formyltetrahydrofolate + 5'-Phosphoribosylglycinamide <=> Tetrahydrofolate + 5'-Phosphoribosyl-N-formylglycinamide (R04325, EC 2.1.2.2). Catalysed by phosphoribosylglycinamide formyltransferase 1: purN (t0357). Alternatively: Formate + ATP + 5'-Phosphoribosylglycinamide <=> ADP + Orthophosphate + 5'-Phosphoribosyl-N-formylglycinamide (R06974, EC 6.3.1.21). Catalysed by phosphoribosylglycinamide formyltransferase 2: purT (t0994).
(4) 5'-Phosphoribosyl-N-formylglycinamide <=> 2-(Formamido)-N1-(5'-phosphoribosyl)acetamidine. ATP + 5'-Phosphoribosyl-N-formylglycinamide + L-Glutamine + H2O <=> ADP + Orthophosphate + 2-(Formamido)-N1-(5'-phosphoribosyl)acetamidine + L-Glutamate (R04463, EC 6.3.5.3). Catalysed by phosphoribosylformylglycinamidine synthase: purL (t0291).
(5) 2-(Formamido)-N1-(5'-phosphoribosyl)acetamidine <=> Aminoimidazole ribotide. ATP + 2-(Formamido)-N1-(5'-phosphoribosyl)acetamidine <=> ADP + Orthophosphate + Aminoimidazole ribotide (R04208, EC 6.3.3.1). Catalysed by phosphoribosylformylglycinamidine cyclo-ligase: purM (t0358).
(6) Aminoimidazole ribotide <=> 5-Carboxyamino-1-(5-phospho-D-ribosyl)imidazole. ATP + Aminoimidazole ribotide + HCO3- <=> ADP + Orthophosphate + 5-Carboxyamino-1-(5-phospho-D-ribosyl)imidazole (R07404, EC 6.3.4.18). Catalysed by 5-(carboxyamino)imidazole ribonucleotide synthase: purK (t2328).
(7) 5-Carboxyamino-1-(5-phospho-D-ribosyl)imidazole <=> 1-(5-Phospho-D-ribosyl)-5-amino-4-imidazolecarboxylate (R07405, EC 5.4.99.18). Catalysed by 5-(carboxyamino)imidazole ribonucleotide mutase: purE (t2327).
(8) 1-(5-Phospho-D-ribosyl)-5-amino-4-imidazolecarboxylate <=> 1-(5'-Phosphoribosyl)-5-amino-4-(N-succinocarboxamide)-imidazole. ATP + 1-(5-Phospho-D-ribosyl)-5-amino-4-imidazolecarboxylate + L-Aspartate <=> ADP + Orthophosphate + 1-(5'-Phosphoribosyl)-5-amino-4-(N-succinocarboxamide)-imidazole (R04591, EC 6.3.2.6). Catalysed by phosphoribosylaminoimidazole-succinocarboxamide synthase: purC (t0372).
(9) 1-(5'-Phosphoribosyl)-5-amino-4-(N-succinocarboxamide)-imidazole <=> 1-(5'-Phosphoribosyl)-5-amino-4-imidazolecarboxamide. 1-(5'-Phosphoribosyl)-5-amino-4-(N-succinocarboxamide)-imidazole <=> Fumarate + 1-(5'-Phosphoribosyl)-5-amino-4-imidazolecarboxamide (R04559, EC 4.3.2.2). Catalysed by adenylosuccinate lyase: purB (t1688).
(10) 1-(5'-Phosphoribosyl)-5-amino-4-imidazolecarboxamide <=> 1-(5'-Phosphoribosyl)-5-formamido-4-imidazolecarboxamide. 10-Formyltetrahydrofolate + 1-(5'-Phosphoribosyl)-5-amino-4-imidazolecarboxamide <=> Tetrahydrofolate + 1-(5'-Phosphoribosyl)-5-formamido-4-imidazolecarboxamide (R04560, EC 2.1.2.3). Catalysed by phosphoribosylaminoimidazolecarboxamide formyltransferase / IMP cyclohydrolase: purH (t3455).
(11) 1-(5'-Phosphoribosyl)-5-formamido-4-imidazolecarboxamide <=> IMP. IMP + H2O <=> 1-(5'-Phosphoribosyl)-5-formamido-4-imidazolecarboxamide (R01127, EC 3.5.4.10). Catalysed by phosphoribosylaminoimidazolecarboxamide formyltransferase / IMP cyclohydrolase: purH.

Pentose phosphate pathway (Pentose phosphate cycle) (module M00004, complete in this genome):
(1) beta-D-Glucose 6-phosphate <=> D-Glucono-1,5-lactone 6-phosphate. beta-D-Glucose 6-phosphate + NADP+ <=> D-Glucono-1,5-lactone 6-phosphate + NADPH + H+ (R02736, EC 1.1.1.363, 1.1.1.49). Catalysed by glucose-6-phosphate 1-dehydrogenase: zwf (t0991). Alternatively: beta-D-Glucose 6-phosphate + NAD+ <=> D-Glucono-1,5-lactone 6-phosphate + NADH + H+ (R10907, EC 1.1.1.363). Catalysed by glucose-6-phosphate 1-dehydrogenase: zwf.
(2) D-Glucono-1,5-lactone 6-phosphate <=> 6-Phospho-D-gluconate. D-Glucono-1,5-lactone 6-phosphate + H2O <=> 6-Phospho-D-gluconate (R02035, EC 3.1.1.31). Catalysed by 6-phosphogluconolactonase: ybhE (t2102).
(3) 6-Phospho-D-gluconate <=> D-Ribulose 5-phosphate. 6-Phospho-D-gluconate + NADP+ <=> D-Ribulose 5-phosphate + CO2 + NADPH + H+ (R01528, EC 1.1.1.44). Catalysed by 6-phosphogluconate dehydrogenase: gnd (t0792). Alternatively: 6-Phospho-D-gluconate + NAD+ <=> D-Ribulose 5-phosphate + CO2 + NADH + H+ (R10221, EC 1.1.1.343). Catalysed by 6-phosphogluconate dehydrogenase: gnd.
(4) D-Ribulose 5-phosphate <=> D-Xylulose 5-phosphate (R01529, EC 5.1.3.1). Catalysed by ribulose-phosphate 3-epimerase: t3538, rpe (t4023).
(5) From the product of step 3: D-Ribulose 5-phosphate <=> D-Ribose 5-phosphate. D-Ribose 5-phosphate <=> D-Ribulose 5-phosphate (R01056, EC 5.3.1.6). Catalysed by ribose 5-phosphate isomerase A: rpiA (t2981).
(6) D-Ribose 5-phosphate + D-Xylulose 5-phosphate <=> Sedoheptulose 7-phosphate + D-Glyceraldehyde 3-phosphate. Sedoheptulose 7-phosphate + D-Glyceraldehyde 3-phosphate <=> D-Ribose 5-phosphate + D-Xylulose 5-phosphate (R01641, EC 2.2.1.1). Catalysed by transketolase: tktB (t0385), t0523, t0524, tktA (t2996).
(7) Sedoheptulose 7-phosphate + D-Glyceraldehyde 3-phosphate <=> D-Erythrose 4-phosphate + D-Fructose 6-phosphate (R08575, EC 2.2.1.2). Catalysed by transaldolase: talB (t0007), talA (t0386).
(8) D-Erythrose 4-phosphate + D-Xylulose 5-phosphate <=> D-Fructose 6-phosphate + D-Glyceraldehyde 3-phosphate. D-Fructose 6-phosphate + D-Glyceraldehyde 3-phosphate <=> D-Erythrose 4-phosphate + D-Xylulose 5-phosphate (R01067, EC 2.2.1.1). Catalysed by transketolase: tktB, t0523, t0524, tktA.
(9) D-Fructose 6-phosphate <=> alpha-D-Glucose 6-phosphate. alpha-D-Glucose 6-phosphate <=> D-Fructose 6-phosphate (R13199, EC 5.3.1.9). Catalysed by glucose-6-phosphate isomerase: pgi (t4127).
(10) alpha-D-Glucose 6-phosphate <=> beta-D-Glucose 6-phosphate (R02739, EC 5.3.1.9). Catalysed by glucose-6-phosphate isomerase: pgi.

Citrate cycle (TCA cycle, Krebs cycle) (module M00009, complete in this genome):
(1) Acetyl-CoA + Oxaloacetate <=> Citrate. Citrate + CoA <=> Acetyl-CoA + H2O + Oxaloacetate (R00351, EC 2.3.3.1, 2.3.3.5). Catalysed by citrate synthase: gltA (t2146); 2-methylcitrate synthase: prpC (t2495).
(2) Citrate <=> Isocitrate. Citrate <=> cis-Aconitate + H2O (R01325, EC 4.2.1.3). Catalysed by aconitate hydratase 2 / 2-methylisocitrate dehydratase: acnB (t0164); aconitate hydratase A / 2-methylisocitrate dehydratase: acnA (t1625). Then: Isocitrate <=> cis-Aconitate + H2O (R01900, EC 4.2.1.3). Catalysed by aconitate hydratase 2 / 2-methylisocitrate dehydratase: acnB; aconitate hydratase A / 2-methylisocitrate dehydratase: acnA. Alternatively: Citrate <=> Isocitrate (R01324, EC 4.2.1.3). Catalysed by aconitate hydratase 2 / 2-methylisocitrate dehydratase: acnB; aconitate hydratase A / 2-methylisocitrate dehydratase: acnA.
(3) Isocitrate <=> 2-Oxoglutarate. Isocitrate + NADP+ <=> Oxalosuccinate + NADPH + H+ (R01899, EC 1.1.1.42). Catalysed by isocitrate dehydrogenase: icdA (t1682). Then: Oxalosuccinate <=> 2-Oxoglutarate + CO2 (R00268, EC 1.1.1.42). Catalysed by isocitrate dehydrogenase: icdA. Alternatively: Isocitrate + NADP+ <=> 2-Oxoglutarate + CO2 + NADPH + H+ (R00267, EC 1.1.1.42). Catalysed by isocitrate dehydrogenase: icdA.
(4) 2-Oxoglutarate + Enzyme N6-(lipoyl)lysine => [Dihydrolipoyllysine-residue succinyltransferase] S-succinyldihydrolipoyllysine. 2-Oxoglutarate + Thiamin diphosphate <=> 3-Carboxy-1-hydroxypropyl-ThPP + CO2 (R00621, EC 1.2.4.2). Catalysed by 2-oxoglutarate dehydrogenase E1 component: sucA (t2140). Then: 3-Carboxy-1-hydroxypropyl-ThPP + Enzyme N6-(lipoyl)lysine <=> [Dihydrolipoyllysine-residue succinyltransferase] S-succinyldihydrolipoyllysine + Thiamin diphosphate (R03316, EC 1.2.4.2). Catalysed by 2-oxoglutarate dehydrogenase E1 component: sucA. Alternatively: 2-Oxoglutarate + Enzyme N6-(lipoyl)lysine <=> [Dihydrolipoyllysine-residue succinyltransferase] S-succinyldihydrolipoyllysine + CO2 (R01700, EC 1.2.4.2). Catalysed by 2-oxoglutarate dehydrogenase E1 component: sucA.
(5) [Dihydrolipoyllysine-residue succinyltransferase] S-succinyldihydrolipoyllysine => Succinyl-CoA + Enzyme N6-(dihydrolipoyl)lysine. Succinyl-CoA + Enzyme N6-(dihydrolipoyl)lysine <=> CoA + [Dihydrolipoyllysine-residue succinyltransferase] S-succinyldihydrolipoyllysine (R02570, EC 2.3.1.61). Catalysed by 2-oxoglutarate dehydrogenase E2 component (dihydrolipoamide succinyltransferase): sucB (t2139).
(6) Enzyme N6-(dihydrolipoyl)lysine <=> Enzyme N6-(lipoyl)lysine. Enzyme N6-(dihydrolipoyl)lysine + NAD+ <=> Enzyme N6-(lipoyl)lysine + NADH + H+ (R07618, EC 1.8.1.4). Catalysed by dihydrolipoyl dehydrogenase: lpdA (t0160).
